1852370.3 (emmamglass/ProbioticsAndWomensHealth): Fatty Acid Degradation
Organism: Prevotellamassilia timonensis
4 reactions and 2 genes.
The model file names no subsystems; reactions are grouped by the subsystem or pathway that their identifiers have in BiGG, VMH, KEGG or MetaCyc, so a group may be only a fragment of its pathway.
Identifiers like fnu:FN1424 are KEGG genes, often of other species, which seem to stand in for this genome's matching genes.

1. Butanoyl-CoA:oxygen 2-oxidoreductase, EC 1.3.3.6, 1.3.8.1, 1.3.99.-
   FAD + Butyryl-CoA <-> Crotonyl-CoA + FADH2  (cytosol)
   Genes: fnu:FN1424 or lbj:LBJ_1648

2. Lauroyl-CoA:(acceptor) 2,3-oxidoreductase, EC 1.3.3.6, 1.3.99.-, 1.3.99.13
   (2E)-Dodecenoyl-CoA + FADH2 -> Lauroyl-CoA + FAD  (cytosol)
   Genes: lbj:LBJ_1648

3. Octanoyl-CoA:oxygen 2-oxidoreductase, EC 1.3.3.6, 1.3.99.-, 1.3.99.13
   (2E)-Octenoyl-CoA + FADH2 -> Octanoyl-CoA + FAD  (cytosol)
   Genes: lbj:LBJ_1648

4. Decanoyl-CoA:(acceptor) 2,3-oxidoreductase, EC 1.3.3.6, 1.3.99.-, 1.3.99.13
   (2E)-Decenoyl-CoA + FADH2 -> Decanoyl-CoA + FAD  (cytosol)
   Genes: lbj:LBJ_1648

Genes: fnu:FN1424, lbj:LBJ_1648